Lysine metabolism in Trueperella pyogenes MS249
Subsystem of AGORA 1.03 Trueperella pyogenes MS249, a genome-scale metabolic model of Trueperella pyogenes MS249. It holds 9 reactions and 7 genes.

1. Lysine biosynthesis AAA pathway 2/AcetylCoA to Lysine (ACCOALYS2)
   N2-Acetyl-L-aminoadipyl-delta-phosphate + Nicotinamide adenine dinucleotide phosphate - reduced => N2-Acetyl-L-aminoadipate semialdehyde + Nicotinamide adenine dinucleotide phosphate + hydrogenphosphate  (cytosol)
   Genes: g.215043.CDS.1618

2. N-acetyl-L,L-diaminopimelate deacetylase (DAPDA), EC 3.5.1.47
   Water + N6-Acetyl-LL-2,6-diaminoheptanedioate <=> LL-2,6-Diaminoheptanedioate + acetate  (cytosol)
   Genes: g.215043.CDS.61

3. L,L-diaminopimelate aminotransferase (26DAPLLAT)
   LL-2,6-Diaminoheptanedioate + 2-Oxoglutarate <=> L-glutamate(1-) + Water + proton + 2,3,4,5-Tetrahydrodipicolinate  (cytosol)

4. succinyldiaminopimelate transaminase (SDPTA), EC 2.6.1.17
   2-Oxoglutarate + N-Succinyl-LL-2,6-diaminoheptanedioate <=> L-glutamate(1-) + N-Succinyl-2-L-amino-6-oxoheptanedioate  (cytosol)
   Genes: g.215043.CDS.627

5. diaminopimelate epimerase (DAPE), EC 5.1.1.7
   LL-2,6-Diaminoheptanedioate <=> meso-2,6-Diaminoheptanedioate  (cytosol)

6. diaminopimelate decarboxylase (DAPDC), EC 4.1.1.20
   meso-2,6-Diaminoheptanedioate + proton => carbon dioxide + L-lysinium(1+)  (cytosol)
   Genes: g.215043.CDS.348

7. dihydrodipicolinate synthase (DHDPS)
   L-Aspartate 4-semialdehyde + pyruvate => 2,3-Dihydrodipicolinate + 2 Water + proton  (cytosol)
   Genes: g.215043.CDS.1549 or g.215043.CDS.390

8. dihydrodipicolinate reductase (NADPH) (DHDPRy), EC 1.3.1.26
   2,3-Dihydrodipicolinate + proton + Nicotinamide adenine dinucleotide phosphate - reduced => Nicotinamide adenine dinucleotide phosphate + 2,3,4,5-Tetrahydrodipicolinate  (cytosol)
   Genes: g.215043.CDS.623

9. L-2-Amino-6-oxopimelate conversion to 2,3,4,5-Tetrahydrodipicolinate (spontaneous) (L2A6ODs)
   L-2-Amino-6-oxopimelate => Water + proton + 2,3,4,5-Tetrahydrodipicolinate  (cytosol)
   Genes: unknown gene